AGORA2 Streptococcus thermophilus JIM 8232: Pentose and glucuronate interconversions
Organism: Streptococcus thermophilus JIM 8232
9 reactions and 14 genes.

1. L-arabinitol:NADP oxidoreductase, EC 1.1.1.21
   L-arabinitol + NADP+ <=> L-arabinose + H+ + NADPH  (cytosol)
   Genes: STH8232_RS06825
   MetaNetX MNXR757

2. L-arabinose isomerase, EC 5.3.1.4
   L-arabinose <=> L-Ribulose  (cytosol)
   Genes: WP_014621760.1 or WP_014621759.1 or STH8232_RS06775 or STH8232_RS08570 or manA [WP_011226534.1] or STH8232_RS06770
   MetaNetX MNXR5440

3. D ribose aldose ketose isomerase
   D-ribose <=> D-ribulose  (cytosol)
   Genes: STH8232_RS07890
   MetaNetX MNXR71594

4. ATP:D-galacturonate 1-phosphotransferase
   ATP + D-Galacturonate <=> ADP + D-Galacturonate 1-phosphate  (cytosol)
   Genes: udk [WP_002946476.1]

5. glucuronate isomerase (D-glucuronate), EC 5.3.1.12
   D-glucuronate <=> D-Fructuronate  (cytosol)
   Genes: WP_041829057.1
   MetaNetX MNXR2849

6. glucuronate isomerase (D-galacturonate), EC 5.3.1.12
   D-Galacturonate <=> D-Tagaturonate  (cytosol)
   Genes: WP_041829057.1
   MetaNetX MNXR84894

7. L-ribulose-5-phosphate 3-epimerase, EC 5.1.3.22, 5.-.-.-
   L-Ribulose 5-phosphate <=> L-Xylulose 5-phosphate  (cytosol)
   Genes: 1051074.3.1809_38.peg
   MetaNetX MNXR5347

8. UDP galactose:undecaprenyl-phosphate galactose phosphotransferase
   Undecaprenyl phosphate + UDP-D-galactose(2-) <=> alpha-D-Galactosyl-diphosphoundecaprenol + UMP  (cytosol)
   Genes: STH8232_RS05580

9. xylose isomerase, EC 5.3.1.5
   aldehydo-D-xylose <=> D-xylulose  (cytosol)
   Genes: STH8232_RS01275 or WP_014621107.1
   MetaNetX MNXR93714

Genes: STH8232_RS06825, WP_014621760.1, WP_014621759.1, STH8232_RS06775, STH8232_RS08570, manA, STH8232_RS06770, STH8232_RS07890, udk, WP_041829057.1, 1051074.3.1809_38.peg, STH8232_RS05580, STH8232_RS01275, WP_014621107.1